Cardiolipin Biosynthesis CL(i-12:0/i-20:0/a-25:0/i-22:0)[rac] (PW500911)

Organism: Homo sapiens
Category: Metabolic

Reactions among these elements:
1. Dihydroxyacetone phosphate + NADH => Glycerol 3-phosphate + NAD; catalysed by Glycerol-3-phosphate dehydrogenase [NAD(+)], cytoplasmic (GPD1)
2. Isododecanoyl-CoA + Glycerol 3-phosphate => Coenzyme A + LysoPA(i-12:0/0:0); catalysed by Glycerol-3-phosphate acyltransferase (GPAM)
3. LysoPA(i-12:0/0:0) + Isoeicosanoyl-CoA => PA(i-12:0/i-20:0) + Coenzyme A; catalysed by 1-Acyl-sn-glycerol-3-phosphate acyltransferase epsilon (AGPAT5)
4. Cytidine triphosphate + PA(i-12:0/i-20:0) => Pyrophosphate + CDP-DG(i-12:0/i-20:0); catalysed by Phosphatidate cytidylyltransferase 2 (CDS2)
5. CDP-DG(i-12:0/i-20:0) + Glycerol 3-phosphate => PGP(i-12:0/i-20:0) + Cytidine monophosphate; catalysed by CDP-diacylglycerol--glycerol-3-phosphate 3-phosphatidyltransferase, mitochondrial (PGS1)

Proteins:
Glycerol-3-phosphate dehydrogenase [NAD(+)], cytoplasmic (GPD1, P21695); 1-Acyl-sn-glycerol-3-phosphate acyltransferase epsilon (AGPAT5, Q9NUQ2); Phosphatidate cytidylyltransferase 2 (CDS2, O95674); CDP-diacylglycerol--glycerol-3-phosphate 3-phosphatidyltransferase, mitochondrial (PGS1, Q32NB8); Phosphatidylglycerophosphatase and protein-tyrosine phosphatase 1 (PTPMT1, Q8WUK0); Cardiolipin synthase (CRLS1, Q9UJA2); Glycerol-3-phosphate acyltransferase

Genes in the diagram:
GPAM

Metabolites:
CDP-DG(a-25:0/i-22:0); CDP-DG(i-12:0/i-20:0); Coenzyme A; Cytidine monophosphate; Cytidine triphosphate; Dihydroxyacetone phosphate; Glycerol 3-phosphate; Hydrogen Ion; Isododecanoyl-CoA; Isoeicosanoyl-CoA; LysoPA(i-12:0/0:0); NAD; NADH; PA(i-12:0/i-20:0); PG(16:0/16:0); PGP(i-12:0/i-20:0); Phosphate; Pyrophosphate; Water

Summary:
Cardiolipin (CL) is an important component of the inner mitochondrial membrane where it constitutes about 20% of the total lipid composition. It is essential for the optimal function of numerous enzymes that are involved in mitochondrial energy metabolism (Wikipedia). Cardiolipin biosynthesis occurs mainly in the mitochondria, but there also exists an alternative synthesis route for CDP-diacylglycerol that takes place in the endoplasmic reticulum. This second route may supplement this pathway. All membrane-localized enzymes are coloured dark green in the image. First, dihydroxyacetone phosphate (or glycerone phosphate) from glycolysis is used by the cytosolic enzyme glycerol-3-phosphate dehydrogenase [NAD(+)] to synthesize sn-glycerol 3-phosphate. Second, the mitochondrial outer membrane enzyme glycerol-3-phosphate acyltransferase esterifies an acyl-group to the sn-1 position of sn-glycerol 3-phosphate to form 1-acyl-sn-glycerol 3-phosphate (lysophosphatidic acid or LPA). Third, the enzyme 1-acyl-sn-glycerol-3-phosphate acyltransferase converts LPA into phosphatidic acid (PA or 1,2-diacyl-sn-glycerol 3-phosphate) by esterifying an acyl-group to the sn-2 position of the glycerol backbone. PA is then transferred to the inner mitochondrial membrane to continue cardiolipin synthesis. Fourth, magnesium-dependent phosphatidate cytidylyltransferase catalyzes the conversion of PA into CDP-diacylglycerol. Fifth, CDP-diacylglycerol--glycerol-3-phosphate 3-phosphatidyltransferase synthesizes phosphatidylglycerophosphate (PGP). Sixth, phosphatidylglycerophosphatase and protein-tyrosine phosphatase dephosphorylates PGP to form phosphatidylglycerol (PG). Last, cardiolipin synthase catalyzes the synthesis of cardiolipin by transferring a phosphatidyl group from a second CDP-diacylglycerol to PG. It requires a divalent metal cation cofactor.

References:
PMID 16678169, PMID 21173190, PMID 22409430